Ascorbate and aldarate metabolism - Burkholderia humptydooensis 2002721687
KEGG pathway bul00053
Organism: Burkholderia humptydooensis 2002721687 (Prokaryotes > Bacteria > Betaproteobacteria > Burkholderia)
Derived from the reference map by orthology, which does not show that the pathway is active here.
Class: Metabolism > Carbohydrate metabolism

## Reactions
UDP-glucose => UDP-glucuronate. UDP-glucose + H2O + 2 NAD+ <=> UDP-glucuronate + 2 NADH + 2 H+ (R00286, EC 1.1.1.22). Catalysed by UDPglucose 6-dehydrogenase: BW21_1243, BW21_4696.
L-Gulonate <=> L-Gulono-1,4-lactone. L-Gulono-1,4-lactone + H2O <=> L-Gulonate (R02933, EC 3.1.1.17). Catalysed by gluconolactonase: BW21_4246.
D-Glucuronolactone <=> D-Glucarate. D-Glucuronolactone + NAD+ + 2 H2O <=> D-Glucarate + NADH + H+ (R02957, EC 1.2.1.3). Catalysed by aldehyde dehydrogenase (NAD+): BW21_1874, BW21_2950.
D-Glucarate <=> 5-Dehydro-4-deoxy-D-glucarate. D-Glucarate <=> 5-Dehydro-4-deoxy-D-glucarate + H2O (R02752, EC 4.2.1.40). Catalysed by glucarate dehydratase: gudD (BW21_17), BW21_18.
5-Dehydro-4-deoxy-D-glucarate <=> 2,5-Dioxopentanoate. 5-Dehydro-4-deoxy-D-glucarate <=> 2,5-Dioxopentanoate + H2O + CO2 (R02279, EC 4.2.1.41). Catalysed by 5-dehydro-4-deoxyglucarate dehydratase: kdgD (BW21_21).
2,5-Dioxopentanoate <=> 2-Oxoglutarate. 2,5-Dioxopentanoate + NADP+ + H2O <=> 2-Oxoglutarate + NADPH + H+ (R00264, EC 1.2.1.26, 1.2.1.3). Catalysed by aldehyde dehydrogenase (NAD+): BW21_1874, BW21_2950; 2,5-dioxopentanoate dehydrogenase: BW21_20, BW21_3935, BW21_4247, BW21_5277.
5-Dehydro-4-deoxy-D-glucarate <=> 2-Hydroxy-3-oxopropanoate + Pyruvate. 5-Dehydro-4-deoxy-D-glucarate <=> Pyruvate + 2-Hydroxy-3-oxopropanoate (R02754, EC 4.1.2.20). Catalysed by 2-dehydro-3-deoxyglucarate aldolase: BW21_66.
2-Hydroxy-3-oxopropanoate + Pyruvate <=> 2-Dehydro-3-deoxy-D-glucarate (R03277, EC 4.1.2.20). Catalysed by 2-dehydro-3-deoxyglucarate aldolase: BW21_66.
D-Glucarate <=> 2-Dehydro-3-deoxy-D-glucarate. D-Glucarate <=> 2-Dehydro-3-deoxy-D-glucarate + H2O (R08056, EC 4.2.1.40). Catalysed by glucarate dehydratase: gudD, BW21_18.
2-Dehydro-3-deoxy-L-arabinonate <=> 2,5-Dioxopentanoate. 2-Dehydro-3-deoxy-L-arabinonate <=> 2,5-Dioxopentanoate + H2O (R02278, EC 4.2.1.43). Catalysed by 2-keto-3-deoxy-L-arabinonate dehydratase: araD (BW21_5279).
D-Galacturonate => D-Galactaro-1,5-lactone. D-Galacturonate + NAD+ <=> D-Galactaro-1,5-lactone + NADH + H+ (R10841, EC 1.1.1.203). Catalysed by uronate dehydrogenase: BW21_15.
L-Arabinose <=> L-Arabinono-1,4-lactone. L-Arabinose + NAD+ <=> L-Arabinono-1,4-lactone + NADH + H+ (R01757, EC 1.1.1.376). Catalysed by L-arabinose 1-dehydrogenase: BW21_5280.
L-Arabinono-1,4-lactone <=> L-Arabinonate. L-Arabinono-1,4-lactone + H2O <=> L-Arabinonate (R02526, EC 3.1.1.15). Catalysed by L-arabinonolactonase: BW21_5284, BW21_6351.
L-Arabinonate <=> 2-Dehydro-3-deoxy-L-arabinonate. L-Arabinonate <=> 2-Dehydro-3-deoxy-L-arabinonate + H2O (R02522, EC 4.2.1.25). Catalysed by L-arabonate dehydrase: BW21_5276.
D-Galactarate <=> 5-Dehydro-4-deoxy-D-glucarate. D-Galactarate <=> 5-Dehydro-4-deoxy-D-glucarate + H2O (R05608, EC 4.2.1.42). Catalysed by galactarate dehydratase: garD (BW21_16).
3-Dehydro-L-gulonate => 3-Dehydro-L-gulonate 6-phosphate. 3-Dehydro-L-gulonate + ATP <=> 3-Dehydro-L-gulonate 6-phosphate + ADP (R07127, EC 2.7.1.53). Catalysed by L-xylulokinase: BW21_6135.
L-Arabinose <=> L-Arabinono-1,4-lactone. L-Arabinose + NADP+ <=> L-Arabinono-1,4-lactone + NADPH + H+ (R10787, EC 1.1.1.376). Catalysed by L-arabinose 1-dehydrogenase: BW21_5280.
